AGORA2 Paeniclostridium sordellii VPI 9048: Lysine metabolism
Organism: Paeniclostridium sordellii VPI 9048
5 reactions and 5 genes.
Reactions are grouped by the subsystem they have in other AGORA2 strains.

1. N-acetyl-L,L-diaminopimelate deacetylase, EC 3.5.1.47
   H2O + N6-Acetyl-LL-2,6-diaminoheptanedioate ⇌ LL-2,6-Diaminoheptanedioate + Acetate  (cytoplasm)
   Genes: Paeniclostridium_sordellii_VPI_9048__.RAST.CDS.3260 or Paeniclostridium_sordellii_VPI_9048__.RAST.CDS.1813

2. diaminopimelate epimerase, EC 5.1.1.7
   LL-2,6-Diaminoheptanedioate ⇌ meso-2,6-Diaminoheptanedioate  (cytoplasm)
   Genes: Paeniclostridium_sordellii_VPI_9048__.RAST.CDS.2280

3. L-2-Amino-6-oxopimelate conversion to 2,3,4,5-Tetrahydrodipicolinate (spontaneous)
   L-2-Amino-6-oxopimelate → H2O + H+ + 2,3,4,5-Tetrahydrodipicolinate  (cytoplasm)

4. Lysine 2,3-aminomutase (EC 5.4.3.2)
   L-lysine ⇌ (3S)-3,6-Diaminohexanoate  (cytoplasm)
   Genes: Paeniclostridium_sordellii_VPI_9048__.RAST.CDS.1036

5. lysine decarboxylase, EC 4.1.1.18
   H+ + L-lysine → 1,5-Diaminopentane + CO2  (cytoplasm)
   Genes: Paeniclostridium_sordellii_VPI_9048__.RAST.CDS.1844

Genes: Paeniclostridium_sordellii_VPI_9048__.RAST.CDS.3260, Paeniclostridium_sordellii_VPI_9048__.RAST.CDS.1813, Paeniclostridium_sordellii_VPI_9048__.RAST.CDS.2280, Paeniclostridium_sordellii_VPI_9048__.RAST.CDS.1036, Paeniclostridium_sordellii_VPI_9048__.RAST.CDS.1844